One subsystem of Mycobacterium_fortuitum_subsp_fortuitum_DSM_46621 (opencobra/cobratoolbox), a genome-scale metabolic model of Mycolicibacterium fortuitum: 4 reactions and 4 genes.

1. adenine phosphoribosyltransferase, EC 2.4.2.7, 2.4.2.8
   Adenine + 5-Phospho-alpha-D-ribose 1-diphosphate → AMP + Diphosphate  (cytosol)
   Genes: g.25575.CDS.1340

2. guanine phosphoribosyltransferase, EC 2.4.2.22, 2.4.2.7, 2.4.2.8
   5-Phospho-alpha-D-ribose 1-diphosphate + Guanine → Diphosphate + GMP  (cytosol)
   Genes: g.25575.CDS.4750

3. hypoxanthine phosphoribosyltransferase (Hypoxanthine), EC 2.4.2.8
   5-Phospho-alpha-D-ribose 1-diphosphate + Hypoxanthine → Diphosphate + IMP  (cytosol)
   Genes: g.25575.CDS.4750

4. uracil phosphoribosyltransferase, EC 2.4.2.9
   5-Phospho-alpha-D-ribose 1-diphosphate + uracil → Diphosphate + UMP  (cytosol)
   Genes: (g.25575.CDS.4102 or g.25575.CDS.111) and g.25575.CDS.111

Subsystem: Nucleotide salvage pathway